EMBL GEMs Mycoplasma californicum ST 6: Butanoate metabolism
Organism: Mycoplasma californicum ST 6
3 reactions and 1 gene.
The model file names no subsystems; reactions are grouped by the subsystem or pathway that their identifiers have in BiGG, VMH, KEGG or MetaCyc, so a group may be only a fragment of its pathway.

reaction | equation | compartment | EC | gene rule | PMID
Butyrate kinase | ATP + Butyrate (n-C4:0) -> ADP + Butanoyl phosphate | cytosol | 2.7.2.7 | - | -
Phosphate butyryltransferase | Butanoyl-CoA + Phosphate <-> CoA + Butanoyl phosphate | cytosol | 2.3.1.19 | WP_038561574.1 | -
HCO3 equilibration reaction | CO2 + H2O <-> H+ + Bicarbonate | cytosol | 4.2.1.1 | none (spontaneous) | -